Pentose and glucuronate interconversions in Shigella flexneri 2a str 2457T
Subsystem of AGORA2 Shigella flexneri 2a str 2457T, a genome-scale metabolic model of Shigella flexneri 2a str 2457T, version 2.01. It holds 15 reactions and 15 genes.

- D-ribulose 5-phosphate(2-) <=> D-Arabinose 5-phosphate in the cytosol. arabinose-5-phosphate isomerase (EC 5.3.1.13), encoded by S_RS17955. MetaNetX MNXR300.
- D-Altronate => 2-Dehydro-3-deoxy-D-gluconate + H2O in the cytosol. altronate hydrolase (EC 4.2.1.7), encoded by S_RS17400. MetaNetX MNXR686.
- 2-Dehydro-3-deoxy-D-gluconate + ATP => 2-Dehydro-3-deoxy-D-gluconate 6-phosphate + ADP + H+ in the cytosol. 2-dehydro-3-deoxygluconokinase (EC 2.7.1.178, 2.7.1.45), encoded by S_RS21935.
- L-arabinose <=> L-Ribulose in the cytosol. L-arabinose isomerase (EC 5.3.1.4), encoded by S_RS00310. MetaNetX MNXR5440.
- D-glucuronate <=> D-Fructuronate in the cytosol. glucuronate isomerase (D-glucuronate) (EC 5.3.1.12), encoded by S_RS17405. MetaNetX MNXR2849.
- D-Mannonate + NAD+ <=> D-Fructuronate + H+ + NADH in the cytosol. Mannonate oxidoreductase (EC 1.1.1.57), encoded by S_RS08855 or S_RS23255. MetaNetX MNXR3421.
- D-Galacturonate <=> D-Tagaturonate in the cytosol. glucuronate isomerase (D-galacturonate) (EC 5.3.1.12), encoded by S_RS17405. MetaNetX MNXR84894.
- D-Altronate + NAD+ <=> H+ + NADH + D-Tagaturonate in the cytosol. tagaturonate reductase (EC 1.1.1.58), encoded by S_RS08965. MetaNetX MNXR4977.
- 3-keto-L-gulonate-6-phosphate + H+ => CO2 + L-Xylulose 5-phosphate in the cytosol. 3-keto-L-gulonate 6-phosphate decarboxylase (EC 4.1.1.85), encoded by S_RS24120. MetaNetX MNXR3177.
- L-Ribulose 5-phosphate <=> L-Xylulose 5-phosphate in the cytosol. L-ribulose-5-phosphate 3-epimerase (EC 5.1.3.22, 5.-.-.-), encoded by 198215.9.4172_38.peg or 198215.9.5067_37.peg. MetaNetX MNXR5347.
- D-Mannonate => 2-Dehydro-3-deoxy-D-gluconate + H2O in the cytosol. D-mannonate hydrolyase (EC 4.2.1.8), encoded by S_RS23260. MetaNetX MNXR3617.
- L-Ribulose 5-phosphate <=> D-xylulose 5-phosphate(2-) in the cytosol. L-ribulose-phosphate 4-epimerase (EC 5.1.3.4), encoded by S_RS00305. MetaNetX MNXR4588.
- ATP + L-xylulose <=> ADP + H+ + L-Xylulose 1-phosphate in the cytosol. Rhamnulokinase (EC 2.7.1.5), encoded by S_RS19635. MetaNetX MNXR73818.
- 3-dehydro-L-gulonate + NADP+ <=> (4R,5S)-4,5,6-trihydroxy-2,3-dioxohexanoate + H+ + NADPH in the cytosol. 3-Dehydro-L-gulonate:NAD+ 2-oxidoreductase (EC 1.1.1.130), encoded by S_RS21615. MetaNetX MNXR5409.
- (4R,5S)-4,5,6-trihydroxy-2,3-dioxohexanoate + H+ + NADH => 3-dehydro-L-gulonate + NAD+ in the cytosol. 2,3 dioxo-L-gulonate reductase (EC 1.1.1.-), encoded by S_RS21615. MetaNetX MNXR1722.